One subsystem of Caenorhabditis_elegans_metabolic_network_model_iCEL1273 (LewisLabUCSD/celegans_reconciliation), a genome-scale metabolic model of Caenorhabditis elegans: 35 reactions and 36 genes.

1. Acetyl-CoA:acetyl-CoA C-acetyltransferase
   2 Acetyl-CoA <=> CoA + Acetoacetyl-CoA  (mitochondria)
   Genes: T02G5.4 or T02G5.7 or kat-1

2. (S)-3-Hydroxybutanoyl-CoA:NAD+ oxidoreductase
   Acetoacetyl-CoA + H+ + NADH <=> (S)-3-Hydroxybutanoyl-CoA + NAD+  (mitochondria)
   Genes: B0272.3 or F54C8.1 or ech-8

3. (S)-3-Hydroxybutanoyl-CoA hydro-lyase
   (S)-3-Hydroxybutanoyl-CoA <=> Crotonoyl-CoA + H2O  (mitochondria)
   Genes: (ech-6 or ech-7) or (ech-1.2 or ech-1.1) or ech-3

4. Butanoyl-CoA:oxygen 2-oxidoreductase
   Butanoyl-CoA + Electron transfer flavoprotein oxidized <=> Crotonoyl-CoA + Electron transfer flavoprotein reduced  (mitochondria)
   Genes: (acdh-7 or acdh-8 or acdh-10) or (acdh-1 or acdh-2)

5. Palmitoyl-CoA:oxygen 2-oxidoreductase
   Electron transfer flavoprotein oxidized + Palmitoyl-CoA (n-C16:0CoA) <=> Electron transfer flavoprotein reduced + trans-Hexadec-2-enoyl-CoA  (mitochondria)
   Genes: (acdh-7 or acdh-8 or acdh-10) or acdh-12

6. Tetradecanoyl-CoA:(acceptor) 2,3-oxidoreductase
   Electron transfer flavoprotein oxidized + Tetradecanoyl-CoA (n-C14:0CoA) <=> Electron transfer flavoprotein reduced + trans-Tetradec-2-enoyl-CoA  (mitochondria)
   Genes: (acdh-7 or acdh-8 or acdh-10) or acdh-12

7. Lauroyl-CoA:(acceptor) 2,3-oxidoreductase
   Dodecanoyl-CoA (n-C12:0CoA) + Electron transfer flavoprotein oxidized <=> trans-Dodec-2-enoyl-CoA + Electron transfer flavoprotein reduced  (mitochondria)
   Genes: acdh-7 or acdh-8 or acdh-10

8. Decanoyl-CoA:(acceptor) 2,3-oxidoreductase
   Decanoyl-CoA (n-C10:0CoA) + Electron transfer flavoprotein oxidized <=> trans-Dec-2-enoyl-CoA + Electron transfer flavoprotein reduced  (mitochondria)
   Genes: acdh-7 or acdh-8 or acdh-10

9. Octanoyl-CoA:oxygen 2-oxidoreductase
   Electron transfer flavoprotein oxidized + Octanoyl-CoA (n-C8:0CoA) <=> Electron transfer flavoprotein reduced + trans-Oct-2-enoyl-CoA  (mitochondria)
   Genes: (acdh-7 or acdh-8 or acdh-10) or (acdh-1 or acdh-2)

10. Hexanoyl-CoA:(acceptor) 2,3-oxidoreductase
   Electron transfer flavoprotein oxidized + Hexanoyl-CoA (n-C6:0CoA) <=> Electron transfer flavoprotein reduced + trans-Hex-2-enoyl-CoA  (mitochondria)
   Genes: (acdh-7 or acdh-8 or acdh-10) or (acdh-1 or acdh-2)

11. Glutaryl-CoA:(acceptor) 2,3-oxidoreductase (decarboxylating)
   Electron transfer flavoprotein oxidized + Glutaryl-CoA + H+ => Crotonoyl-CoA + CO2 + Electron transfer flavoprotein reduced  (mitochondria)
   Genes: F54D5.7

12. Palmitoyl-CoA:L-carnitine O-palmitoyltransferase II
   CoA + L-Palmitoylcarnitine => L-Carnitine + Palmitoyl-CoA (n-C16:0CoA)  (mitochondria)
   Genes: cpt-2

13. fatty-acid--CoA ligase (dodecanoate)
   ATP + CoA + Dodecanoate (n-C12:0) => AMP + Dodecanoyl-CoA (n-C12:0CoA) + Diphosphate  (cytosol)
   Genes: acs-23 or acs-2 or acs-3 or acs-4 or acs-5 or acs-13 or acs-15 or acs-17 or acs-18

14. fatty-acid--CoA ligase (tetradecanoate)
   ATP + CoA + tetradecanoate (n-C14:0) => AMP + Diphosphate + Tetradecanoyl-CoA (n-C14:0CoA)  (cytosol)
   Genes: acs-23 or acs-2 or acs-3 or acs-4 or acs-5 or acs-13 or acs-15 or acs-17 or acs-18

15. long-chain-aldehyde dehydrogenase
   Hexadecanal + NAD+ + H2O <=> Hexadecanoate (n-C16:0) + NADH + 2 H+  (cytosol)
   Genes: alh-4

16. Palmitate:CoA ligase (AMP-forming)
   ATP + CoA + Hexadecanoate (n-C16:0) => AMP + Palmitoyl-CoA (n-C16:0CoA) + Diphosphate  (cytosol)
   Genes: acs-23 or acs-2 or acs-3 or acs-4 or acs-5 or acs-13 or acs-15 or acs-17 or acs-18

17. Palmitoyl-CoA:L-carnitine O-palmitoyltransferase I
   L-Carnitine + Palmitoyl-CoA (n-C16:0CoA) => CoA + L-Palmitoylcarnitine  (cytosol)
   Genes: cpt-1 or cpt-3 or cpt-4 or cpt-5 or cpt-6

18. fatty-acid--CoA ligase (fa15p0iso)
   ATP + CoA + Fatty acid (C15:iso) => AMP + Diphosphate + Fatty acyl (C15:iso) coa  (cytosol)
   Genes: acs-23 or acs-2 or acs-3 or acs-4 or acs-5 or acs-13 or acs-15 or acs-17 or acs-18

19. fatty-acid--CoA ligase (fa17p0iso)
   ATP + CoA + Fatty acid (C17:iso) => AMP + Diphosphate + Fatty acyl (C17:iso) coa  (cytosol)
   Genes: acs-23 or acs-2 or acs-3 or acs-4 or acs-5 or acs-13 or acs-15 or acs-17 or acs-18

20. long-chain-alcohol:NAD+ oxidoreductase
   hydroxy alkyl chain + H2O + 2 NAD+ <=> R total 7 + 2 NADH + 3 H+  (cytosol)
   Genes: unknown gene

21. fatty-acid--CoA ligase (Rtotal6)
   ATP + CoA + R total 6 => AMP + Diphosphate + R total 6 Coenzyme A  (cytosol)
   Genes: acs-23 or acs-2 or acs-3 or acs-4 or acs-5 or acs-13 or acs-15 or acs-17 or acs-18

22. fatty-acid--CoA ligase (Rtotal)
   ATP + CoA + R total => AMP + Diphosphate + R total Coenzyme A  (cytosol)
   Genes: acs-23 or acs-2 or acs-3 or acs-4 or acs-5 or acs-13 or acs-15 or acs-17 or acs-18

23. fatty-acid--CoA ligase (Rtotal)
   ATP + CoA + R total 3 position => AMP + Diphosphate + R total 3 Coenzyme A  (cytosol)
   Genes: acs-23 or acs-2 or acs-3 or acs-4 or acs-5 or acs-13 or acs-15 or acs-17 or acs-18

24. Acetyl-CoA:acetyl-CoA C-acetyltransferase
   2 Acetyl-CoA <=> CoA + Acetoacetyl-CoA  (cytosol)
   Genes: T02G5.4 or T02G5.7

25. (S)-3-Hydroxybutanoyl-CoA:NAD+ oxidoreductase
   Acetoacetyl-CoA + H+ + NADH <=> (S)-3-Hydroxybutanoyl-CoA + NAD+  (cytosol)
   Genes: F54C8.1 or ech-8 or ech-9 or hacd-1

26. fatty-acid--CoA ligase (vacc)
   ATP + CoA + Vaccenic acid => AMP + Diphosphate + Vaccenyl coenzyme A  (cytosol)
   Genes: acs-23 or acs-2 or acs-3 or acs-4 or acs-5 or acs-13 or acs-15 or acs-17 or acs-18

27. fatty-acid--CoA ligase (fa16p1n7)
   ATP + CoA + Palmitoleic acid => AMP + Diphosphate + Palmitoleyl-coA  (cytosol)
   Genes: acs-23 or acs-2 or acs-3 or acs-4 or acs-5 or acs-13 or acs-15 or acs-17 or acs-18

28. fatty-acid--CoA ligase (fa17c9)
   ATP + CoA + cis-9,10-methylenehexadecanoic acid => AMP + Diphosphate + cis-9,10-methylenehexadecanoyl coa  (cytosol)
   Genes: acs-23 or acs-2 or acs-3 or acs-4 or acs-5 or acs-13 or acs-15 or acs-17 or acs-18

29. fatty-acid--CoA ligase (fa19c11)
   ATP + CoA + cis-11,12-methyleneoctadecanoic acid => AMP + Diphosphate + cis-11,12-methyleneoctadecanoyl coa  (cytosol)
   Genes: acs-23 or acs-2 or acs-3 or acs-4 or acs-5 or acs-13 or acs-15 or acs-17 or acs-18

30. fatty-acid--CoA ligase (Rtotal2)
   ATP + CoA + R total 2 position => AMP + Diphosphate + R total 2 coenzyme A  (cytosol)
   Genes: acs-23 or acs-2 or acs-3 or acs-4 or acs-5 or acs-13 or acs-15 or acs-17 or acs-18

31. fatty-acid--CoA ligase (Rtotal4)
   ATP + CoA + R total 4 position => AMP + Diphosphate + R total 4 coenzyme A  (cytosol)
   Genes: acs-23 or acs-2 or acs-3 or acs-4 or acs-5 or acs-13 or acs-15 or acs-17 or acs-18

32. fatty-acid--CoA ligase (Rtotal5)
   ATP + CoA + R total 5 position => AMP + Diphosphate + R total 5 coenzyme A  (cytosol)
   Genes: acs-23 or acs-2 or acs-3 or acs-4 or acs-5 or acs-13 or acs-15 or acs-17 or acs-18

Boundary reactions, cytosol, leaves the system: Palmitoleic acid; cis-9,10-methylenehexadecanoic acid; cis-11,12-methyleneoctadecanoic acid.

Subsystem: Fatty acid metabolism